CoA synthesis in Limosilactobacillus frumenti
Subsystem of Limosilactobacillus_frumenti_MAG_01_testmultiplegenomes (TheMEMOLab/SalmonMicrobialGenomeAtlas_SMGA), a genome-scale metabolic model of Limosilactobacillus frumenti. It holds 9 reactions and 6 genes.

1. acyl-carrier protein synthase, EC 2.7.8.7
   apoprotein + CoA => acyl carrier protein + H+ + adenosine 3,5-bismonophosphate(4-)  (cytosol)
   Genes: Limosilactobacillus_frumenti_MAG_01__testmultiplegenomes.RAST.CDS.787

2. 2 dehydropantoate 2 reductase
   2-Dehydropantoate + H+ + NADPH <=> NADP+ + (R)-Pantoate  (cytosol)
   Genes: Limosilactobacillus_frumenti_MAG_01__testmultiplegenomes.RAST.CDS.555

3. Pantothenate Kinase, EC 2.7.1.33
   ATP + (R)-Pantothenate => D-4-Phosphopantothenate + ADP + H+  (cytosol)
   Genes: Limosilactobacillus_frumenti_MAG_01__testmultiplegenomes.RAST.CDS.1105

4. Phosphopantothenate-Cysteine Ligase, EC 6.3.2, 6.3.2.5
   D-4-Phosphopantothenate + ATP + L-cysteine => N-((R)-4-Phosphopantothenoyl)-L-cysteine + AMP + H+ + Diphosphate  (cytosol)
   Genes: Limosilactobacillus_frumenti_MAG_01__testmultiplegenomes.RAST.CDS.1160

5. Phosphopantothenoylcysteine Decarboxylase, EC 4.1.1.36
   N-((R)-4-Phosphopantothenoyl)-L-cysteine + H+ => CO2 + Pantetheine 4-phosphate  (cytosol)
   Genes: Limosilactobacillus_frumenti_MAG_01__testmultiplegenomes.RAST.CDS.1160

6. Phosphopantetheine Adenylyltransferase (Ec 2.7.7.3)
   ATP + H+ + Pantetheine 4-phosphate => Dephospho-CoA + Diphosphate  (cytosol)
   Genes: Limosilactobacillus_frumenti_MAG_01__testmultiplegenomes.RAST.CDS.452

7. Dephospho Coenzyme A Kinase, EC 2.7.1.24
   ATP + Dephospho-CoA => ADP + CoA + H+  (cytosol)
   Genes: Limosilactobacillus_frumenti_MAG_01__testmultiplegenomes.RAST.CDS.129

8. ATP:Pantothenate 4-Phosphotransferase
   ATP + pantetheine <=> ADP + H+ + Pantetheine 4-phosphate  (cytosol)
   Genes: Limosilactobacillus_frumenti_MAG_01__testmultiplegenomes.RAST.CDS.1105

9. (R)-4-Phosphopantothenate:L-Cysteine Ligase Ec:6.3.2.5
   D-4-Phosphopantothenate + CTP + L-cysteine => N-((R)-4-Phosphopantothenoyl)-L-cysteine + CMP + H+ + Diphosphate  (cytosol)
   Genes: Limosilactobacillus_frumenti_MAG_01__testmultiplegenomes.RAST.CDS.1160

Genes: Limosilactobacillus_frumenti_MAG_01__testmultiplegenomes.RAST.CDS.787, Limosilactobacillus_frumenti_MAG_01__testmultiplegenomes.RAST.CDS.129, Limosilactobacillus_frumenti_MAG_01__testmultiplegenomes.RAST.CDS.555, Limosilactobacillus_frumenti_MAG_01__testmultiplegenomes.RAST.CDS.1105, Limosilactobacillus_frumenti_MAG_01__testmultiplegenomes.RAST.CDS.1160, Limosilactobacillus_frumenti_MAG_01__testmultiplegenomes.RAST.CDS.452